Metabolism of xenobiotics by cytochrome P450 in Bacteroides fluxus (metagenomic species pangenome msp_0336)
Subsystem of Gut microbiome atlas model msp_0336, a genome-scale metabolic model of Bacteroides fluxus (metagenomic species pangenome msp_0336). It holds 19 reactions.
The model file names no subsystems; reactions are grouped by the subsystem or pathway that their identifiers have in BiGG, VMH, KEGG or MetaCyc, so a group may be only a fragment of its pathway.

reaction | equation | compartment | EC | gene rule | PMID
1,2-Dihydronaphthalene-1,2-diol dehydrogenase | NADP + 1,2-Dihydronaphthalene-1,2-diol -> NADPH + H+ + 1,2-Naphthalenediol | cytosol | 1.3.1.20 | - | -
2,2-Dichloroacetaldehyde:glutathione R-transferase | S-(2,2-Dichloro-1-hydroxy)ethyl glutathione -> GSH + 2,2-Dichloroacetaldehyde | cytosol | 2.5.1.18 | - | -
RX:glutathione R-transferase | GSH + (1R,2S)-Naphthalene epoxide -> (1R)-Hydroxy-(2R)-glutathionyl-1,2-dihydronaphthalene | cytosol | 2.5.1.18 | - | -
RX:glutathione R-transferase | GSH + (1S,2R)-Naphthalene epoxide -> (1R)-Glutathionyl-(2R)-hydroxy-1,2-dihydronaphthalene | cytosol | 2.5.1.18 | - | -
RX:glutathione R-transferase | GSH + (1S,2R)-Naphthalene epoxide -> (1S)-Hydroxy-(2S)-glutathionyl-1,2-dihydronaphthalene | cytosol | 2.5.1.18 | - | -
1-Nitronaphthalene-7,8-oxide:glutathione R-transferase | GSH + 1-Nitronaphthalene-7,8-oxide -> 1-Nitro-7-hydroxy-8-glutathionyl-7,8-dihydronaphthalene | cytosol | 2.5.1.18 | - | -
1-Nitronaphthalene-7,8-oxide:glutathione R-transferase | GSH + 1-Nitronaphthalene-7,8-oxide -> 1-Nitro-7-glutathionyl-8-hydroxy-7,8-dihydronaphthalene | cytosol | 2.5.1.18 | - | -
1-Nitronaphthalene-5,6-oxide:glutathione R-transferase | GSH + 1-Nitronaphthalene-5,6-oxide -> 1-Nitro-5-hydroxy-6-glutathionyl-5,6-dihydronaphthalene | cytosol | 2.5.1.18 | - | -
1-Nitronaphthalene-5,6-oxide:glutathione R-transferase | GSH + 1-Nitronaphthalene-5,6-oxide -> 1-Nitro-5-glutathionyl-6-hydroxy-5,6-dihydronaphthalene | cytosol | 2.5.1.18 | - | -
Bromobenzene-3,4-oxide:glutathione R-transferase | GSH + Bromobenzene-3,4-oxide <-> 3,4-Dihydro-3-hydroxy-4-S-glutathionyl bromobenzene | cytosol | 2.5.1.18 | - | -
Bromobenzene-2,3-oxide:glutathione R-transferase | GSH + Bromobenzene-2,3-oxide <-> 2,3-Dihydro-2-S-glutathionyl-3-hydroxy bromobenzene | cytosol | 2.5.1.18 | - | -
Benzo[a]pyrene-4,5-oxide:glutathione R-transferase | GSH + Benzo[a]pyrene-4,5-oxide -> 4,5-Dihydro-4-hydroxy-5-S-glutathionyl-benzo[a]pyrene | cytosol | 2.5.1.18 | - | -
Benzo[a]pyrene-7,8-diol:glutathione R-transferase | GSH + Benzo[a]pyrene-7,8-diol <-> H2O + 7,8-Dihydro-7-hydroxy-8-S-glutathionyl-benzo[a]pyrene | cytosol | 2.5.1.18 | - | -
1,1-Dichloroethylene epoxide:glutathione R-transferase | GSH + 2,2-Dichlorooxirane <-> H+ + Cl- + 2-(S-Glutathionyl)acetyl chloride | cytosol | 2.5.1.18 | - | -
Chloroacetyl chloride:glutathione R-transferase | GSH + Chloroacetyl chloride <-> H+ + Cl- + S-(2-Chloroacetyl)glutathione | cytosol | 2.5.1.18 | - | -
Trichloroethene:glutathione R-transferase | GSH + TCE <-> H+ + Cl- + DCVG | cytosol | 2.5.1.18 | - | -
2-(S-Glutathionyl)acetyl chloride:glutathione R-transferase | GSH + 2-(S-Glutathionyl)acetyl chloride <-> H+ + Cl- + 2-(S-Glutathionyl)acetyl glutathione | cytosol | 2.5.1.18 | - | -
1,2-Dibromoethane:glutathione R-transferase | GSH + 1,2-Dibromoethane <-> H+ + 2 HBr + Glutathione episulfonium ion | cytosol | 2.5.1.18 | - | -
2-Bromoacetaldehyde:glutathione R-transferase | GSH + 2-Bromoacetaldehyde <-> H+ + HBr + S-(Formylmethyl)glutathione | cytosol | 2.5.1.18 | - | -